Limonene and pinene degradation in Rhodobacter sphaeroides (strain ATCC 17025 / ATH 2.4.3)
Subsystem of Path2Models BMID000000142032, a genome-scale metabolic model of Rhodobacter sphaeroides (strain ATCC 17025 / ATH 2.4.3). It holds 3 reactions and 4 genes.
The model assigns no subsystems; reactions are grouped by the KEGG pathway of their KEGG reaction, so a group may be only a fragment of its pathway. Arrows are two-way because the pipeline did not curate directions.

reaction | equation | compartment | EC | gene rule | PMID
Aldehyde:NAD+ oxidoreductase | H2O + perillyl aldehyde + NAD(+) <-> 2 H(+) + NADH(2-) + perillate | intracellular | 1.2.1.3 | Rsph17025_2725 or Rsph17025_2910 or Rsph17025_3348 | -
trans-2-Methyl-5-isopropylhexa-2,5-dienoyl-CoA hydro-lyase | 3-Hydroxy-2,6-dimethyl-5-methylene-heptanoyl-CoA <-> trans-2-Methyl-5-isopropylhexa-2,5-dienoyl-CoA + H2O | intracellular | 4.2.1.17 | Rsph17025_2296 | -
cis-2-Methyl-5-isopropylhexa-2,5-dienoyl-CoA hydro-lyase | 3-Hydroxy-2,6-dimethyl-5-methylene-heptanoyl-CoA <-> cis-2-Methyl-5-isopropylhexa-2,5-dienoyl-CoA + H2O | intracellular | 4.2.1.17 | Rsph17025_2296 | -